Histidine metabolism in Blattabacterium cuenoti BPAA
Subsystem of KBase model GCF_000348805.1, a genome-scale metabolic model of Blattabacterium cuenoti BPAA. It holds 10 reactions and 8 genes.
The model file names no subsystems; reactions are grouped by the subsystem or pathway that their identifiers have in BiGG, VMH, KEGG or MetaCyc, so a group may be only a fragment of its pathway.

1. 5-Amino-2-oxopentanoate:2-oxoglutarate aminotransferase, EC 2.6.1.9
   2-Oxoglutarate + L-histidinol-phosphate <=> L-Glutamate + imidazole acetol-phosphate  (cytosol)
   Genes: BPAA_RS01025

2. 1-(5-phospho-D-ribosyl)-ATP:diphosphate phospho-alpha-D-ribosyl-transferase, EC 2.4.2.17
   ATP + PRPP => PPi + H+ + Phosphoribosyl-ATP  (cytosol)
   Genes: BPAA_RS01035

3. Phosphoribosyl-ATP pyrophosphohydrolase, EC 3.6.1.31
   H2O + Phosphoribosyl-ATP => PPi + 2 H+ + Phosphoribosyl-AMP  (cytosol)
   Genes: BPAA_RS01000

4. 1-(5-phospho-D-ribosyl)-AMP 1,6-hydrolase, EC 3.5.4.19
   H2O + Phosphoribosyl-AMP <=> phosphoribosylformiminoaicar-phosphate  (cytosol)
   Genes: BPAA_RS01000

5. N-(5'-Phospho-D-ribosylformimino)-5-amino-1- (5''-phospho-D-ribosyl)-4-imidazolecarboxamide ketol-isomerase, EC 5.3.1.16
   H+ + phosphoribosylformiminoaicar-phosphate <=> phosphoribulosylformimino-AICAR-phosphate  (cytosol)
   Genes: BPAA_RS01010

6. Imidazole-glycerol-3-phosphate synthase, EC 2.4.2.-, 4.1.3.-, 4.3.2.10
   L-Glutamine + phosphoribulosylformimino-AICAR-phosphate => L-Glutamate + 2 H+ + D-erythro-imidazol-glycerol-phosphate + AICAR  (cytosol)
   Genes: BPAA_RS01015 and BPAA_RS01005

7. D-erythro-1-(Imidazol-4-yl)glycerol 3-phosphate hydro-lyase, EC 4.2.1.19
   D-erythro-imidazol-glycerol-phosphate => H2O + imidazole acetol-phosphate  (cytosol)
   Genes: BPAA_RS01020

8. L-Histidinol-phosphate phosphohydrolase, EC 3.1.3.15
   H2O + L-histidinol-phosphate => Phosphate + L-Histidinol  (cytosol)
   Genes: BPAA_RS01020

9. L-Histidinol:NAD+ oxidoreductase, EC 1.1.1.23
   NAD + L-Histidinol <=> NADH + H+ + L-Histidinal  (cytosol)
   Genes: BPAA_RS01030

10. L-Histidinal:NAD+ oxidoreductase, EC 1.1.1.23
   H2O + NAD + L-Histidinal => NADH + 2 H+ + L-Histidine  (cytosol)
   Genes: BPAA_RS01030

Genes: BPAA_RS01025, BPAA_RS01035, BPAA_RS01020, BPAA_RS01030, BPAA_RS01000, BPAA_RS01010, BPAA_RS01015, BPAA_RS01005